D-Alanine metabolism in Ligilactobacillus salivarius
Subsystem of Lactobacillus salivarius strain BCRC 12574 (Tjmoutinho/Lactobacillus), a genome-scale metabolic model of Ligilactobacillus salivarius. It holds 3 reactions and 3 genes.
The model file names no subsystems; reactions are grouped by the subsystem or pathway that their identifiers have in BiGG, VMH, KEGG or MetaCyc, so a group may be only a fragment of its pathway.

- L-Alanine <=> D-Alanine in the cytosol. alanine racemase (EC 5.1.1.1), encoded by 1624__SBML_DOTpSBML_DOT__peg_._407 or 1624__SBML_DOTpSBML_DOT__peg_._674.
- 2-Oxoglutarate + D-Alanine <=> Pyruvate + D-Glutamate in the cytosol. D-Alanine:2-oxoglutarate aminotransferase (EC 2.6.1.21), encoded by 1624__SBML_DOTpSBML_DOT__peg_._769.
- ATP + 2 D-Alanine => ADP + Phosphate + H+ + Ala-Ala in the cytosol. D-AlanineD-Alanine ligase (ADP-forming) (EC 6.3.2.4), no gene assigned.